# Biosynthesis of amino acids - Pseudoalteromonas shioyasakiensis
KEGG pathway psho01230
Organism: Pseudoalteromonas shioyasakiensis (Prokaryotes > Bacteria > other Gammaproteobacteria > Pseudoalteromonas)
Genes are placed on KEGG's reference pathway by orthology. The organism may not use every step.
Class: Pathway map

Valine/isoleucine biosynthesis, pyruvate => valine / 2-oxobutanoate => isoleucine (module M00019, complete in this genome):
Step 1: Pyruvate => (S)-2-Acetolactate. (S)-2-Acetolactate + CO2 <=> 2 Pyruvate (R00226, EC 2.2.1.6). Catalysed by acetolactate synthase I/II/III large subunit: KQ246_15985; acetolactate synthase I/III small subunit: ilvN (KQ246_17625); acetolactate synthase II small subunit: ilvM (KQ246_15990).
Step 2: (S)-2-Acetolactate <=> 3-Hydroxy-3-methyl-2-oxobutanoic acid (R05071, EC 1.1.1.86). Catalysed by ketol-acid reductoisomerase: ilvC (KQ246_08335).
Step 3: 3-Hydroxy-3-methyl-2-oxobutanoic acid => (R)-2,3-Dihydroxy-3-methylbutanoate. (R)-2,3-Dihydroxy-3-methylbutanoate + NADP+ <=> 3-Hydroxy-3-methyl-2-oxobutanoic acid + NADPH + H+ (R04440, EC 1.1.1.86). Catalysed by ketol-acid reductoisomerase: ilvC.
Alternative to steps 2-3: (S)-2-Acetolactate => (R)-2,3-Dihydroxy-3-methylbutanoate. (R)-2,3-Dihydroxy-3-methylbutanoate + NADP+ <=> (S)-2-Acetolactate + NADPH + H+ (R04439, EC 1.1.1.86). Catalysed by ketol-acid reductoisomerase: ilvC.
Step 4: (R)-2,3-Dihydroxy-3-methylbutanoate => 3-Methyl-2-oxobutanoic acid. (R)-2,3-Dihydroxy-3-methylbutanoate <=> 3-Methyl-2-oxobutanoic acid + H2O (R04441, EC 4.2.1.9). Catalysed by dihydroxy-acid dehydratase: ilvD (KQ246_15995).
Step 5: 3-Methyl-2-oxobutanoic acid <=> L-Valine. L-Valine + 2-Oxoglutarate <=> 3-Methyl-2-oxobutanoic acid + L-Glutamate (R01214, EC 2.6.1.42). Catalysed by branched-chain amino acid aminotransferase: KQ246_04515.
Step 6: New starting compound: 2-Oxobutanoate => (S)-2-Aceto-2-hydroxybutanoate. Pyruvate + 2-Oxobutanoate <=> (S)-2-Aceto-2-hydroxybutanoate + CO2 (R08648, EC 2.2.1.6). Catalysed by acetolactate synthase I/II/III large subunit: KQ246_15985; acetolactate synthase I/III small subunit: ilvN; acetolactate synthase II small subunit: ilvM.
Step 7: (S)-2-Aceto-2-hydroxybutanoate <=> (R)-3-Hydroxy-3-methyl-2-oxopentanoate (R05069, EC 1.1.1.86). Catalysed by ketol-acid reductoisomerase: ilvC.
Step 8: (R)-3-Hydroxy-3-methyl-2-oxopentanoate => (R)-2,3-Dihydroxy-3-methylpentanoate. (R)-2,3-Dihydroxy-3-methylpentanoate + NADP+ <=> (R)-3-Hydroxy-3-methyl-2-oxopentanoate + NADPH + H+ (R05068, EC 1.1.1.86). Catalysed by ketol-acid reductoisomerase: ilvC.
Step 9: (R)-2,3-Dihydroxy-3-methylpentanoate => (S)-3-Methyl-2-oxopentanoic acid. (R)-2,3-Dihydroxy-3-methylpentanoate <=> (S)-3-Methyl-2-oxopentanoic acid + H2O (R05070, EC 4.2.1.9). Catalysed by dihydroxy-acid dehydratase: ilvD.
Step 10: (S)-3-Methyl-2-oxopentanoic acid <=> L-Isoleucine. L-Isoleucine + 2-Oxoglutarate <=> (S)-3-Methyl-2-oxopentanoic acid + L-Glutamate (R02199, EC 2.6.1.42). Catalysed by branched-chain amino acid aminotransferase: KQ246_04515.

Lysine biosynthesis, succinyl-DAP pathway, aspartate => lysine (module M00016, complete in this genome):
Step 1: L-Aspartate => 4-Phospho-L-aspartate. ATP + L-Aspartate <=> ADP + 4-Phospho-L-aspartate (R00480, EC 2.7.2.4). Catalysed by aspartate kinase: KQ246_10200; bifunctional aspartokinase / homoserine dehydrogenase 1: thrA (KQ246_00905).
Step 2: 4-Phospho-L-aspartate => L-Aspartate 4-semialdehyde. L-Aspartate 4-semialdehyde + Orthophosphate + NADP+ <=> 4-Phospho-L-aspartate + NADPH + H+ (R02291, EC 1.2.1.11). Catalysed by aspartate-semialdehyde dehydrogenase: KQ246_08075, asd (KQ246_18080).
Step 3: L-Aspartate 4-semialdehyde => (2S,4S)-4-Hydroxy-2,3,4,5-tetrahydrodipicolinate. L-Aspartate 4-semialdehyde + Pyruvate <=> (2S,4S)-4-Hydroxy-2,3,4,5-tetrahydrodipicolinate + H2O (R10147, EC 4.3.3.7). Catalysed by 4-hydroxy-tetrahydrodipicolinate synthase: dapA (KQ246_15280), dapA (KQ246_20900).
Step 4: (2S,4S)-4-Hydroxy-2,3,4,5-tetrahydrodipicolinate => 2,3,4,5-Tetrahydrodipicolinate. 2,3,4,5-Tetrahydrodipicolinate + NAD+ + H2O <=> (2S,4S)-4-Hydroxy-2,3,4,5-tetrahydrodipicolinate + NADH + H+ (R04198, EC 1.17.1.8). Catalysed by 4-hydroxy-tetrahydrodipicolinate reductase: dapB (KQ246_06805). Alternatively: 2,3,4,5-Tetrahydrodipicolinate + NADP+ + H2O <=> (2S,4S)-4-Hydroxy-2,3,4,5-tetrahydrodipicolinate + NADPH + H+ (R04199, EC 1.17.1.8). Catalysed by 4-hydroxy-tetrahydrodipicolinate reductase: dapB.
Step 5: 2,3,4,5-Tetrahydrodipicolinate => N-Succinyl-2-L-amino-6-oxoheptanedioate. Succinyl-CoA + 2,3,4,5-Tetrahydrodipicolinate + H2O <=> CoA + N-Succinyl-2-L-amino-6-oxoheptanedioate (R04365, EC 2.3.1.117). Catalysed by 2,3,4,5-tetrahydropyridine-2,6-dicarboxylate N-succinyltransferase: dapD (KQ246_08800), KQ246_15275.
Step 6: N-Succinyl-2-L-amino-6-oxoheptanedioate => N-Succinyl-LL-2,6-diaminoheptanedioate. N-Succinyl-LL-2,6-diaminoheptanedioate + 2-Oxoglutarate <=> N-Succinyl-2-L-amino-6-oxoheptanedioate + L-Glutamate (R04475, EC 2.6.1.17). Catalysed by acetylornithine/N-succinyldiaminopimelate aminotransferase: KQ246_12915, KQ246_21095.
Step 7: N-Succinyl-LL-2,6-diaminoheptanedioate => LL-2,6-Diaminoheptanedioate. N-Succinyl-LL-2,6-diaminoheptanedioate + H2O <=> Succinate + LL-2,6-Diaminoheptanedioate (R02734, EC 3.5.1.18). Catalysed by succinyl-diaminopimelate desuccinylase: dapE (KQ246_02865), dapE (KQ246_04180).
Step 8: LL-2,6-Diaminoheptanedioate <=> meso-2,6-Diaminoheptanedioate (R02735, EC 5.1.1.7). Catalysed by diaminopimelate epimerase: dapF (KQ246_14890).
Step 9: meso-2,6-Diaminoheptanedioate => L-Lysine. meso-2,6-Diaminoheptanedioate <=> L-Lysine + CO2 (R00451, EC 4.1.1.20). Catalysed by diaminopimelate decarboxylase: KQ246_15270.

Methionine biosynthesis, aspartate => homoserine => methionine (module M00017, complete in this genome):
Step 1: L-Aspartate => 4-Phospho-L-aspartate. Reaction R00480 (KQ246_10200, thrA), as in step 1 of module M00016.
Step 2: 4-Phospho-L-aspartate => L-Aspartate 4-semialdehyde. Reaction R02291 (KQ246_08075, asd), as in step 2 of module M00016.
Step 3: L-Aspartate 4-semialdehyde => L-Homoserine. L-Homoserine + NAD+ <=> L-Aspartate 4-semialdehyde + NADH + H+ (R01773, EC 1.1.1.3). Catalysed by bifunctional aspartokinase / homoserine dehydrogenase 1: thrA. Alternatively: L-Homoserine + NADP+ <=> L-Aspartate 4-semialdehyde + NADPH + H+ (R01775, EC 1.1.1.3). Catalysed by bifunctional aspartokinase / homoserine dehydrogenase 1: thrA.
Step 4: L-Homoserine => O-Succinyl-L-homoserine. Succinyl-CoA + L-Homoserine <=> CoA + O-Succinyl-L-homoserine (R01777, EC 2.3.1.46). Catalysed by homoserine O-acetyltransferase/O-succinyltransferase: KQ246_13670; homoserine O-succinyltransferase/O-acetyltransferase: metA (KQ246_01365).
Step 5: O-Succinyl-L-homoserine => L-Cystathionine. O-Succinyl-L-homoserine + L-Cysteine <=> L-Cystathionine + Succinate (R03260, EC 2.5.1.48). Catalysed by cystathionine gamma-synthase: metB (KQ246_16630).
Step 6: From the product of step 3: L-Homoserine => O-Phospho-L-homoserine. ATP + L-Homoserine <=> ADP + O-Phospho-L-homoserine (R01771, EC 2.7.1.39). Catalysed by homoserine kinase: thrB (KQ246_00910).
Step 7: O-Phospho-L-homoserine => L-Cystathionine. Reaction R13363. No gene is listed for this step.
Step 8: L-Cystathionine => L-Homocysteine. L-Cystathionine + H2O <=> L-Homocysteine + Ammonia + Pyruvate (R01286, EC 4.4.1.13). Catalysed by cysteine-S-conjugate beta-lyase: KQ246_07450.
Step 9: L-Homocysteine => L-Methionine. 5-Methyltetrahydrofolate + L-Homocysteine <=> Tetrahydrofolate + L-Methionine (R00946, EC 2.1.1.13). Catalysed by 5-methyltetrahydrofolate--homocysteine methyltransferase: KQ246_01370. Alternatively: 5-Methyltetrahydropteroyltri-L-glutamate + L-Homocysteine <=> Tetrahydropteroyltri-L-glutamate + L-Methionine (R04405, EC 2.1.1.14). Catalysed by 5-methyltetrahydropteroyltriglutamate--homocysteine methyltransferase: KQ246_19845.

Shikimate pathway, phosphoenolpyruvate + erythrose-4P => chorismate (module M00022, complete in this genome):
Step 1: Phosphoenolpyruvate + D-Erythrose 4-phosphate => 2-Dehydro-3-deoxy-D-arabino-heptonate 7-phosphate. Phosphoenolpyruvate + D-Erythrose 4-phosphate + H2O <=> 2-Dehydro-3-deoxy-D-arabino-heptonate 7-phosphate + Orthophosphate (R01826, EC 2.5.1.54). Catalysed by 3-deoxy-7-phosphoheptulonate synthase: KQ246_18935.
Step 2: 2-Dehydro-3-deoxy-D-arabino-heptonate 7-phosphate => 3-Dehydroquinate. 2-Dehydro-3-deoxy-D-arabino-heptonate 7-phosphate <=> 3-Dehydroquinate + Orthophosphate (R03083, EC 4.2.3.4). Catalysed by 3-dehydroquinate synthase: aroB (KQ246_16675).
Step 3: 3-Dehydroquinate => 3-Dehydroshikimate. 3-Dehydroquinate <=> 3-Dehydroshikimate + H2O (R03084, EC 4.2.1.10). Catalysed by 3-dehydroquinate dehydratase II: aroQ (KQ246_12835).
Step 4: 3-Dehydroshikimate => Shikimate. Shikimate + NADP+ <=> 3-Dehydroshikimate + NADPH + H+ (R02413, EC 1.1.1.25). Catalysed by shikimate dehydrogenase: aroE (KQ246_14515).
Step 5: Shikimate => Shikimate 3-phosphate. ATP + Shikimate <=> ADP + Shikimate 3-phosphate (R02412, EC 2.7.1.71). Catalysed by shikimate kinase: aroK (KQ246_16670).
Step 6: Shikimate 3-phosphate => 5-O-(1-Carboxyvinyl)-3-phosphoshikimate. Phosphoenolpyruvate + Shikimate 3-phosphate <=> Orthophosphate + 5-O-(1-Carboxyvinyl)-3-phosphoshikimate (R03460, EC 2.5.1.19). Catalysed by 3-phosphoshikimate 1-carboxyvinyltransferase: aroA (KQ246_05925).
Step 7: 5-O-(1-Carboxyvinyl)-3-phosphoshikimate => Chorismate. 5-O-(1-Carboxyvinyl)-3-phosphoshikimate <=> Chorismate + Orthophosphate (R01714, EC 4.2.3.5). Catalysed by chorismate synthase: aroC (KQ246_02450).

Tryptophan biosynthesis, chorismate => tryptophan (module M00023, complete in this genome):
Step 1: Chorismate => Anthranilate. Chorismate + Ammonia <=> Anthranilate + Pyruvate + H2O (R00985, EC 4.1.3.27). Catalysed by anthranilate synthase component I: KQ246_03955; anthranilate synthase component II: KQ246_03950, KQ246_12925. Alternatively: Chorismate + L-Glutamine <=> Anthranilate + Pyruvate + L-Glutamate (R00986, EC 4.1.3.27). Catalysed by anthranilate synthase component I: KQ246_03955; anthranilate synthase component II: KQ246_03950, KQ246_12925.
Step 2: Anthranilate => N-(5-Phospho-D-ribosyl)anthranilate. N-(5-Phospho-D-ribosyl)anthranilate + Diphosphate <=> Anthranilate + 5-Phospho-alpha-D-ribose 1-diphosphate (R01073, EC 2.4.2.18). Catalysed by anthranilate phosphoribosyltransferase: trpD (KQ246_03945).
Step 3: N-(5-Phospho-D-ribosyl)anthranilate <=> 1-(2-Carboxyphenylamino)-1-deoxy-D-ribulose 5-phosphate (R03509, EC 5.3.1.24). Catalysed by indole-3-glycerol phosphate synthase / phosphoribosylanthranilate isomerase: trpCF (KQ246_03940).
Step 4: 1-(2-Carboxyphenylamino)-1-deoxy-D-ribulose 5-phosphate => Indoleglycerol phosphate. 1-(2-Carboxyphenylamino)-1-deoxy-D-ribulose 5-phosphate <=> Indoleglycerol phosphate + CO2 + H2O (R03508, EC 4.1.1.48). Catalysed by indole-3-glycerol phosphate synthase / phosphoribosylanthranilate isomerase: trpCF.
Step 5: Indoleglycerol phosphate => L-Tryptophan. L-Serine + Indoleglycerol phosphate <=> L-Tryptophan + D-Glyceraldehyde 3-phosphate + H2O (R02722, EC 4.2.1.20). Catalysed by tryptophan synthase alpha chain: trpA (KQ246_03930); tryptophan synthase beta chain: trpB (KQ246_03935).

Ornithine biosynthesis, glutamate => ornithine (module M00028, complete in this genome):
Step 1: L-Glutamate => N-Acetyl-L-glutamate. Acetyl-CoA + L-Glutamate <=> CoA + N-Acetyl-L-glutamate (R00259, EC 2.3.1.1). Catalysed by amino-acid N-acetyltransferase: argA (KQ246_05985).
Step 2: N-Acetyl-L-glutamate => N-Acetyl-L-glutamate 5-phosphate. ATP + N-Acetyl-L-glutamate <=> ADP + N-Acetyl-L-glutamate 5-phosphate (R02649, EC 2.7.2.8). Catalysed by acetylglutamate kinase: argB (KQ246_11150).
Step 3: N-Acetyl-L-glutamate 5-phosphate => N-Acetyl-L-glutamate 5-semialdehyde. N-Acetyl-L-glutamate 5-semialdehyde + Orthophosphate + NADP+ <=> N-Acetyl-L-glutamate 5-phosphate + NADPH + H+ (R03443, EC 1.2.1.38). Catalysed by N-acetyl-gamma-glutamyl-phosphate reductase: argC (KQ246_11155).
Step 4: N-Acetyl-L-glutamate 5-semialdehyde => N-Acetylornithine. N-Acetylornithine + 2-Oxoglutarate <=> N-Acetyl-L-glutamate 5-semialdehyde + L-Glutamate (R02283, EC 2.6.1.11). Catalysed by acetylornithine/N-succinyldiaminopimelate aminotransferase: KQ246_12915, KQ246_21095.
Step 5: N-Acetylornithine => L-Ornithine. N-Acetylornithine + H2O <=> Acetate + L-Ornithine (R00669, EC 3.5.1.16). Catalysed by acetylornithine deacetylase: argE (KQ246_11160).

Pentose phosphate pathway, non-oxidative phase, fructose-6P => ribose-5P (module M00007, complete in this genome):
Step 1: D-Fructose 6-phosphate + D-Glyceraldehyde 3-phosphate <=> D-Erythrose 4-phosphate + D-Xylulose 5-phosphate (R01067, EC 2.2.1.1). Catalysed by transketolase: tkt (KQ246_10970), tkt (KQ246_14020).
Step 2: D-Erythrose 4-phosphate + D-Fructose 6-phosphate <=> Sedoheptulose 7-phosphate + D-Glyceraldehyde 3-phosphate. Sedoheptulose 7-phosphate + D-Glyceraldehyde 3-phosphate <=> D-Erythrose 4-phosphate + D-Fructose 6-phosphate (R08575, EC 2.2.1.2). Catalysed by transaldolase: tal (KQ246_14015).
Step 3: Sedoheptulose 7-phosphate + D-Glyceraldehyde 3-phosphate <=> D-Ribose 5-phosphate + D-Xylulose 5-phosphate (R01641, EC 2.2.1.1). Catalysed by transketolase: tkt.
Step 4: D-Xylulose 5-phosphate <=> D-Ribulose 5-phosphate. D-Ribulose 5-phosphate <=> D-Xylulose 5-phosphate (R01529, EC 5.1.3.1). Catalysed by ribulose-phosphate 3-epimerase: rpe (KQ246_16785).
Step 5: D-Ribulose 5-phosphate <=> D-Ribose 5-phosphate. D-Ribose 5-phosphate <=> D-Ribulose 5-phosphate (R01056, EC 5.3.1.6). Catalysed by ribose 5-phosphate isomerase A: rpiA (KQ246_01140).

Citrate cycle, first carbon oxidation, oxaloacetate => 2-oxoglutarate (module M00010, complete in this genome):
Step 1: Oxaloacetate + Acetyl-CoA => Citrate. Citrate + CoA <=> Acetyl-CoA + H2O + Oxaloacetate (R00351, EC 2.3.3.1, 2.3.3.5). Catalysed by citrate synthase: KQ246_06030; 2-methylcitrate synthase: prpC (KQ246_04895).
Step 2: Citrate => Isocitrate. Citrate <=> cis-Aconitate + H2O (R01325, EC 4.2.1.3). Catalysed by aconitate hydratase 2 / 2-methylisocitrate dehydratase: acnB (KQ246_15305); aconitate hydratase A / 2-methylisocitrate dehydratase: acnA (KQ246_15165). Then: Isocitrate <=> cis-Aconitate + H2O (R01900, EC 4.2.1.3). Catalysed by aconitate hydratase 2 / 2-methylisocitrate dehydratase: acnB; aconitate hydratase A / 2-methylisocitrate dehydratase: acnA. Alternatively: Citrate <=> Isocitrate (R01324, EC 4.2.1.3). Catalysed by aconitate hydratase 2 / 2-methylisocitrate dehydratase: acnB; aconitate hydratase A / 2-methylisocitrate dehydratase: acnA.
Step 3: Isocitrate => 2-Oxoglutarate. Isocitrate + NADP+ <=> Oxalosuccinate + NADPH + H+ (R01899, EC 1.1.1.42). Catalysed by isocitrate dehydrogenase: icd (KQ246_04035). Then: Oxalosuccinate <=> 2-Oxoglutarate + CO2 (R00268, EC 1.1.1.42). Catalysed by isocitrate dehydrogenase: icd. Alternatively: Isocitrate + NADP+ <=> 2-Oxoglutarate + CO2 + NADPH + H+ (R00267, EC 1.1.1.42). Catalysed by isocitrate dehydrogenase: icd. Alternatively: Isocitrate + NAD+ <=> 2-Oxoglutarate + CO2 + NADH + H+ (R00709, EC 1.1.1.41). Catalysed by isocitrate dehydrogenase (NAD+): KQ246_17640.

Serine biosynthesis, glycerate-3P => serine (module M00020, complete in this genome):
Step 1: 3-Phospho-D-glycerate <=> 3-Phosphonooxypyruvate. 3-Phospho-D-glycerate + NAD+ <=> 3-Phosphonooxypyruvate + NADH + H+ (R01513, EC 1.1.1.95). Catalysed by D-3-phosphoglycerate dehydrogenase / 2-oxoglutarate reductase: serA (KQ246_01135).
Step 2: 3-Phosphonooxypyruvate <=> O-Phospho-L-serine. O-Phospho-L-serine + 2-Oxoglutarate <=> 3-Phosphonooxypyruvate + L-Glutamate (R04173, EC 2.6.1.52). Catalysed by phosphoserine aminotransferase: serC (KQ246_05930).
Step 3: O-Phospho-L-serine => L-Serine. O-Phospho-L-serine + H2O <=> L-Serine + Orthophosphate (R00582, EC 3.1.3.3). Catalysed by phosphoserine phosphatase: serB (KQ246_10425).

Cysteine biosynthesis, serine => cysteine (module M00021, complete in this genome):
Step 1: L-Serine => O-Acetyl-L-serine. L-Serine + Acetyl-CoA <=> O-Acetyl-L-serine + CoA (R00586, EC 2.3.1.30). Catalysed by serine O-acetyltransferase: cysE (KQ246_10510).
Step 2: O-Acetyl-L-serine + Hydrogen sulfide => L-Cysteine. O-Acetyl-L-serine + Hydrogen sulfide <=> L-Cysteine + Acetate (R00897, EC 2.5.1.47). Catalysed by cysteine synthase: cysK (KQ246_03690).

Histidine biosynthesis, PRPP => histidine (module M00026, partly present):
Step 1: 5-Phospho-alpha-D-ribose 1-diphosphate => 1-(5-Phospho-D-ribosyl)-ATP. 1-(5-Phospho-D-ribosyl)-ATP + Diphosphate <=> ATP + 5-Phospho-alpha-D-ribose 1-diphosphate (R01071, EC 2.4.2.17). Catalysed by ATP phosphoribosyltransferase: hisG (KQ246_17735).
Step 2: 1-(5-Phospho-D-ribosyl)-ATP => Phosphoribosyl-AMP. 1-(5-Phospho-D-ribosyl)-ATP + H2O <=> Phosphoribosyl-AMP + Diphosphate (R04035, EC 3.6.1.31). Catalysed by phosphoribosyl-AMP cyclohydrolase / phosphoribosyl-ATP pyrophosphohydrolase: KQ246_17700.
Step 3: Phosphoribosyl-AMP => 5-(5-Phospho-D-ribosylaminoformimino)-1-(5-phosphoribosyl)-imidazole-4-carboxamide. Phosphoribosyl-AMP + H2O <=> 5-(5-Phospho-D-ribosylaminoformimino)-1-(5-phosphoribosyl)-imidazole-4-carboxamide (R04037, EC 3.5.4.19). Catalysed by phosphoribosyl-AMP cyclohydrolase / phosphoribosyl-ATP pyrophosphohydrolase: KQ246_17700.
Step 4: 5-(5-Phospho-D-ribosylaminoformimino)-1-(5-phosphoribosyl)-imidazole-4-carboxamide <=> N-(5'-Phospho-D-1'-ribulosylformimino)-5-amino-1-(5''-phospho-D-ribosyl)-4-imidazolecarboxamide (R04640, EC 5.3.1.16). Catalysed by phosphoribosylformimino-5-aminoimidazole carboxamide ribotide isomerase: KQ246_17710.
Step 5: N-(5'-Phospho-D-1'-ribulosylformimino)-5-amino-1-(5''-phospho-D-ribosyl)-4-imidazolecarboxamide => D-erythro-1-(Imidazol-4-yl)glycerol 3-phosphate. N-(5'-Phospho-D-1'-ribulosylformimino)-5-amino-1-(5''-phospho-D-ribosyl)-4-imidazolecarboxamide + L-Glutamine <=> D-erythro-1-(Imidazol-4-yl)glycerol 3-phosphate + 1-(5'-Phosphoribosyl)-5-amino-4-imidazolecarboxamide + L-Glutamate (R04558, EC 4.3.2.10). Catalysed by imidazole glycerol-phosphate synthase subunit HisF: hisF (KQ246_17705); imidazole glycerol-phosphate synthase subunit HisH: hisH (KQ246_17715).
Step 6: D-erythro-1-(Imidazol-4-yl)glycerol 3-phosphate => 3-(Imidazol-4-yl)-2-oxopropyl phosphate. Reaction R03457. No gene is listed for this step.
Step 7: 3-(Imidazol-4-yl)-2-oxopropyl phosphate => L-Histidinol phosphate. L-Histidinol phosphate + 2-Oxoglutarate <=> 3-(Imidazol-4-yl)-2-oxopropyl phosphate + L-Glutamate (R03243, EC 2.6.1.9). Catalysed by histidinol-phosphate aminotransferase: hisC (KQ246_17725).
Step 8: L-Histidinol phosphate => L-Histidinol. Reaction R03013. No gene is listed for this step.
Step 9: L-Histidinol => L-Histidinal. L-Histidinol + NAD+ <=> L-Histidinal + NADH + H+ (R03012, EC 1.1.1.23). Catalysed by histidinol dehydrogenase: hisD (KQ246_17730).
Step 10: L-Histidinal => L-Histidine. L-Histidinal + H2O + NAD+ <=> L-Histidine + NADH + H+ (R01163, EC 1.1.1.23). Catalysed by histidinol dehydrogenase: hisD.

Phenylalanine biosynthesis, chorismate => phenylpyruvate => phenylalanine (module M00024, partly present):
Step 1: Chorismate <=> Prephenate (R01715, EC 5.4.99.5). Catalysed by chorismate mutase / prephenate dehydratase: KQ246_02270; chorismate mutase / prephenate dehydrogenase: tyrA (KQ246_08400).
Step 2: Prephenate => Phenylpyruvate. Prephenate <=> Phenylpyruvate + H2O + CO2 (R01373, EC 4.2.1.51). Catalysed by chorismate mutase / prephenate dehydratase: KQ246_02270.
Step 3: Phenylpyruvate => L-Phenylalanine. L-Phenylalanine + 2-Oxoglutarate <=> Phenylpyruvate + L-Glutamate (R00694, EC 2.6.1.1, 2.6.1.9). Catalysed by aspartate aminotransferase: KQ246_02300; histidinol-phosphate aminotransferase: hisC.

Tyrosine biosynthesis, chorismate => HPP => tyrosine (module M00025, partly present):
Step 1: Chorismate => Prephenate. Reaction R01715 (KQ246_02270, tyrA), as in step 1 of module M00024.
Step 2: Prephenate => 3-(4-Hydroxyphenyl)pyruvate. Prephenate + NAD+ <=> 3-(4-Hydroxyphenyl)pyruvate + CO2 + NADH + H+ (R01728, EC 1.3.1.12). Catalysed by chorismate mutase / prephenate dehydrogenase: tyrA.
Step 3: 3-(4-Hydroxyphenyl)pyruvate => L-Tyrosine. L-Tyrosine + 2-Oxoglutarate <=> 3-(4-Hydroxyphenyl)pyruvate + L-Glutamate (R00734, EC 2.6.1.1, 2.6.1.9). Catalysed by aspartate aminotransferase: KQ246_02300; histidinol-phosphate aminotransferase: hisC.

Isoleucine biosynthesis, pyruvate => 2-oxobutanoate (module M00535, partly present):
Step 1: Pyruvate => (R)-2-Methylmalate. Reaction R07399. No gene is listed for this step.
Step 2: (R)-2-Methylmalate => 2-Methylmaleate. (R)-2-Methylmalate <=> 2-Methylmaleate + H2O (R03896, EC 4.2.1.35). Catalysed by 3-isopropylmalate/(R)-2-methylmalate dehydratase large subunit: leuC (KQ246_13195); 3-isopropylmalate/(R)-2-methylmalate dehydratase small subunit: leuD (KQ246_13190).
Step 3: 2-Methylmaleate => D-erythro-3-Methylmalate. 2-Methylmaleate + H2O <=> D-erythro-3-Methylmalate (R03898, EC 4.2.1.35). Catalysed by 3-isopropylmalate/(R)-2-methylmalate dehydratase large subunit: leuC; 3-isopropylmalate/(R)-2-methylmalate dehydratase small subunit: leuD.
Step 4: D-erythro-3-Methylmalate => 2-Oxobutanoate. 2-Oxobutanoate + CO2 + NADH + H+ <=> D-erythro-3-Methylmalate + NAD+ (R00994, EC 1.1.1.85). Catalysed by 3-isopropylmalate dehydrogenase: leuB (KQ246_13200).

Proline biosynthesis, glutamate => proline (module M00015, partly present):
Step 1: L-Glutamate => L-Glutamyl 5-phosphate. ATP + L-Glutamate <=> ADP + L-Glutamyl 5-phosphate (R00239, EC 2.7.2.11). Catalysed by glutamate 5-kinase: proB (KQ246_10600), proB (KQ246_12765).
Step 2: L-Glutamyl 5-phosphate => L-Glutamate 5-semialdehyde. Reaction R03313. No gene is listed for this step.
Step 3: L-Glutamate 5-semialdehyde => (S)-1-Pyrroline-5-carboxylate. L-Glutamate 5-semialdehyde <=> (S)-1-Pyrroline-5-carboxylate + H2O (R03314). Non-enzymatic.
Step 4: (S)-1-Pyrroline-5-carboxylate => L-Proline. L-Proline + NADP+ <=> (S)-1-Pyrroline-5-carboxylate + NADPH + H+ (R01251, EC 1.5.1.2). Catalysed by pyrroline-5-carboxylate reductase: KQ246_00445.

Further reactions:
N-Acetyl-L-citrulline => L-Citrulline. N-Acetyl-L-citrulline + H2O <=> Acetate + L-Citrulline (R09107, EC 3.5.1.16). Catalysed by acetylornithine deacetylase: argE.
Glycerone phosphate <=> D-Glyceraldehyde 3-phosphate. D-Glyceraldehyde 3-phosphate <=> Glycerone phosphate (R01015, EC 5.3.1.1). Catalysed by triosephosphate isomerase (TIM): tpiA (KQ246_08210).
D-Glyceraldehyde 3-phosphate <=> 3-Phospho-D-glyceroyl phosphate. D-Glyceraldehyde 3-phosphate + Orthophosphate + NAD+ <=> 3-Phospho-D-glyceroyl phosphate + NADH + H+ (R01061, EC 1.2.1.12). Catalysed by glyceraldehyde 3-phosphate dehydrogenase (phosphorylating): KQ246_03815, gap (KQ246_06420).
3-Phospho-D-glycerate <=> 2-Phospho-D-glycerate. 2-Phospho-D-glycerate <=> 3-Phospho-D-glycerate (R01518, EC 5.4.2.12). Catalysed by 2,3-bisphosphoglycerate-independent phosphoglycerate mutase: gpmM (KQ246_17270).
L-Threonine => 2-Oxobutanoate. L-Threonine <=> 2-Oxobutanoate + Ammonia (R00996, EC 4.3.1.19). Catalysed by threonine dehydratase: ilvA (KQ246_16000).
L-Methionine => S-Adenosyl-L-methionine. Orthophosphate + Diphosphate + S-Adenosyl-L-methionine <=> ATP + L-Methionine + H2O (R00177, EC 2.5.1.6). Catalysed by S-adenosylmethionine synthetase: metK (KQ246_10975).
Carbamoyl phosphate + L-Ornithine => L-Citrulline. Carbamoyl phosphate + L-Ornithine <=> Orthophosphate + L-Citrulline (R01398, EC 2.1.3.3). Catalysed by ornithine carbamoyltransferase: KQ246_11145.
D-Fructose 6-phosphate <=> D-Fructose 1,6-bisphosphate. ATP + D-Fructose 6-phosphate <=> ADP + D-Fructose 1,6-bisphosphate (R00756, EC 2.7.1.11). Catalysed by ATP-dependent phosphofructokinase / diphosphate-dependent phosphofructokinase: KQ246_18640.
L-Arogenate => L-Phenylalanine. L-Arogenate <=> L-Phenylalanine + H2O + CO2 (R00691, EC 4.2.1.51). Catalysed by chorismate mutase / prephenate dehydratase: KQ246_02270.
D-Ribose 5-phosphate => 5-Phospho-alpha-D-ribose 1-diphosphate. ATP + D-Ribose 5-phosphate <=> AMP + 5-Phospho-alpha-D-ribose 1-diphosphate (R01049, EC 2.7.6.1). Catalysed by ribose-phosphate pyrophosphokinase: KQ246_07880.
3-Methyl-2-oxobutanoic acid => alpha-Isopropylmalate. alpha-Isopropylmalate + CoA <=> Acetyl-CoA + 3-Methyl-2-oxobutanoic acid + H2O (R01213, EC 2.3.3.13). Catalysed by 2-isopropylmalate synthase: leuA (KQ246_13205).
alpha-Isopropylmalate => (2R,3S)-3-Isopropylmalate. (2R,3S)-3-Isopropylmalate <=> alpha-Isopropylmalate (R10170, EC 4.2.1.33). Catalysed by 3-isopropylmalate/(R)-2-methylmalate dehydratase large subunit: leuC; 3-isopropylmalate/(R)-2-methylmalate dehydratase small subunit: leuD.
(2R,3S)-3-Isopropylmalate => 4-Methyl-2-oxopentanoate. (2R,3S)-3-Isopropylmalate + NAD+ <=> 4-Methyl-2-oxopentanoate + CO2 + NADH + H+ (R10052, EC 1.1.1.85). Catalysed by 3-isopropylmalate dehydrogenase: leuB.
L-Aspartate <=> Oxaloacetate. L-Aspartate + 2-Oxoglutarate <=> Oxaloacetate + L-Glutamate (R00355, EC 2.6.1.1). Catalysed by aspartate aminotransferase: KQ246_02300.
L-Aspartate => L-Asparagine. ATP + L-Aspartate + Ammonia <=> AMP + Diphosphate + L-Asparagine (R00483, EC 6.3.1.1). Catalysed by aspartate--ammonia ligase: asnA (KQ246_17195).
L-Aspartate => L-Asparagine. ATP + L-Aspartate + L-Glutamine + H2O <=> AMP + Diphosphate + L-Asparagine + L-Glutamate (R00578, EC 6.3.5.4). Catalysed by asparagine synthase (glutamine-hydrolysing): asnB (KQ246_05835).
L-Glutamate => L-Glutamine. ATP + L-Glutamate + Ammonia <=> ADP + Orthophosphate + L-Glutamine (R00253, EC 6.3.1.2). Catalysed by glutamine synthetase: glnA (KQ246_15210).
L-Glutamine => L-Glutamate. 2 L-Glutamate + NADP+ <=> L-Glutamine + 2-Oxoglutarate + NADPH + H+ (R00114, EC 1.4.1.13). Catalysed by glutamate synthase (NADPH) large chain: gltB (KQ246_06895).
L-Threonine <=> Glycine. L-Threonine <=> Glycine + Acetaldehyde (R00751, EC 4.1.2.48). Catalysed by threonine aldolase: ltaE (KQ246_18275).
Glycine <=> L-Serine. 5,10-Methylenetetrahydrofolate + Glycine + H2O <=> Tetrahydrofolate + L-Serine (R00945, EC 2.1.2.1). Catalysed by glycine hydroxymethyltransferase: KQ246_00925.
L-Serine => Pyruvate. L-Serine <=> Pyruvate + Ammonia (R00220, EC 4.3.1.17, 4.3.1.19). Catalysed by L-serine dehydratase: KQ246_07685; threonine dehydratase: ilvA.
2-Oxoglutarate <=> L-Glutamate. L-Alanine + 2-Oxoglutarate <=> Pyruvate + L-Glutamate (R00258, EC 2.6.1.2). Catalysed by alanine-synthesizing transaminase: KQ246_04145.
(S)-1-Pyrroline-5-carboxylate => L-Proline. L-Proline + NAD+ <=> (S)-1-Pyrroline-5-carboxylate + NADH + H+ (R01248, EC 1.5.1.2). Catalysed by pyrroline-5-carboxylate reductase: KQ246_00445.
O-Phospho-L-serine => L-Cysteine. O-Phospho-L-serine + Hydrogen sulfide <=> L-Cysteine + Orthophosphate (R07274, EC 2.5.1.47). Catalysed by cysteine synthase: cysK.
L-Phenylalanine => L-Tyrosine. Tetrahydrobiopterin + L-Phenylalanine + Oxygen <=> Dihydrobiopterin + L-Tyrosine + H2O (R01795, EC 1.14.16.1). Catalysed by phenylalanine-4-hydroxylase: phhA (KQ246_08830).
L-Histidinol => L-Histidine. L-Histidinol + 2 NAD+ + H2O <=> L-Histidine + 2 NADH + 2 H+ (R01158, EC 1.1.1.23). Catalysed by histidinol dehydrogenase: hisD.
L-Leucine <=> 4-Methyl-2-oxopentanoate. L-Leucine + 2-Oxoglutarate <=> 4-Methyl-2-oxopentanoate + L-Glutamate (R01090, EC 2.6.1.42). Catalysed by branched-chain amino acid aminotransferase: KQ246_04515.

Modules complete in this genome:
Valine/isoleucine biosynthesis, pyruvate => valine / 2-oxobutanoate => isoleucine (M00019)
Serine biosynthesis, glycerate-3P => serine (M00020)
Cysteine biosynthesis, serine => cysteine (M00021)
Shikimate pathway, phosphoenolpyruvate + erythrose-4P => chorismate (M00022)
Tryptophan biosynthesis, chorismate => tryptophan (M00023)
Ornithine biosynthesis, glutamate => ornithine (M00028)
Citrate cycle, first carbon oxidation, oxaloacetate => 2-oxoglutarate (M00010)
PRPP biosynthesis, ribose-5P => PRPP (M00005)
Pentose phosphate pathway, non-oxidative phase, fructose-6P => ribose-5P (M00007)
Lysine biosynthesis, succinyl-DAP pathway, aspartate => lysine (M00016)
Methionine biosynthesis, aspartate => homoserine => methionine (M00017)
Isoleucine biosynthesis, threonine => 2-oxobutanoate => isoleucine (M00570)
Leucine biosynthesis, 2-oxoisovalerate => 2-oxoisocaproate (M00432)
